One subsystem of 1127699.140 (emmamglass/ProbioticsAndWomensHealth), a genome-scale metabolic model of Hoylesella saccharolytica F0055: 5 reactions and 1 gene.
The model file names no subsystems; reactions are grouped by the subsystem or pathway that their identifiers have in BiGG, VMH, KEGG or MetaCyc, so a group may be only a fragment of its pathway.
Gene identifiers with a prefix, such as maru:FIU81_13870, appear to be sequence matches in KEGG and can belong to other species.

1. S-Adenosyl-L-Methionine:Demethylspheroidene O-Methyltransferase, EC 2.1.1.-, 2.1.1.210
   3,4-Dehydrorhodopin + S-Adenosyl-L-methionine <-> Anhydrorhodovibrin + S-Adenosyl-homocysteine + H+  (cytosol)
   Genes: maru:FIU81_13870

2. S-Adenosyl-L-Methionine:Demethylspheroidene O-Methyltransferase, EC 2.1.1.-, 2.1.1.210
   Hydroxyspirilloxanthin + S-Adenosyl-L-methionine <-> Spirilloxanthin + S-Adenosyl-homocysteine + H+  (cytosol)
   Genes: maru:FIU81_13870

3. S-Adenosyl-L-Methionine:Demethylspheroidene O-Methyltransferase, EC 2.1.1.210
   Rhodopin + S-Adenosyl-L-methionine <-> 3,4-Dihydroanhydrorhodovibrin + S-Adenosyl-homocysteine + H+  (cytosol)
   Genes: maru:FIU81_13870

4. S-Adenosyl-L-Methionine:Demethylspheroidene O-Methyltransferase, EC 2.1.1.210
   3',4'-Dihydrorhodovibrin + S-Adenosyl-L-methionine <-> 3,4,3',4'-Tetrahydrospirilloxanthin + S-Adenosyl-homocysteine + H+  (cytosol)
   Genes: maru:FIU81_13870

5. S-Adenosyl-L-Methionine:Demethylspheroidene O-Methyltransferase, EC 2.1.1.210
   Demethylspheroidene + S-Adenosyl-L-methionine <-> Spheroidene + S-Adenosyl-homocysteine + H+  (cytosol)
   Genes: maru:FIU81_13870

Subsystem: Carotenoid biosynthesis